Pyruvate metabolism in Bacillus cereus IS075
Subsystem of AGORA2 Bacillus cereus IS075, a genome-scale metabolic model of Bacillus cereus IS075, version 2.01. It holds 24 reactions and 51 genes.

1. aldehyde dehydrogenase (aminoacetaldehyde, nad[c]), EC 1.2.1.3
   Aminoacetaldehyde + H2O + NAD+ <-> Glycine + 2 H+ + NADH  (cytosol)
   Genes: WP_000716450.1 or WP_000116810.1 or IAU_RS09695

2. (R)-Acetoin racemase
   (R)-Acetoin <-> (S)-Acetoin  (cytosol)
   Genes: WP_000589966.1 or IAU_RS22315

3. 2-Oxogluterate synthase, EC 1.2.4.2, 1.8.1.4, 2.3.1.61
   CO2 + NADH + Succinyl-CoA -> 2-Oxoglutarate + CoA + NAD+  (cytosol)
   Genes: IAU_RS09795 or IAU_RS09800

4. alcohol dehydrogenase (glycerol), EC 1.1.1.1
   D-Glyceraldehyde + H+ + NADH <-> Glycerol + NAD+  (cytosol)
   Genes: IAU_RS01370 or WP_000645253.1 or WP_000546064.1 or WP_000437340.1 or WP_000644320.1 or WP_001158497.1 or IAU_RS14250 or IAU_RS03485 or IAU_RS05095

5. alcohol dehydrogenase (butanol), EC 1.1.1.-
   butanol + NAD+ <-> Butanal + H+ + NADH  (cytosol)
   Genes: unknown gene and (IAU_RS21635 or WP_001179083.1)

6. Lactaldehyde Dehydrogenase, EC 1.2.1.22
   H2O + (S)-lactaldehyde + NAD+ -> 2 H+ + L-lactate + NADH  (cytosol)
   Genes: IAU_RS01115 and IAU_RS01115

7. S lactate acetaldehyde lyase formate forming
   L-lactate -> Acetaldehyde + Formate  (cytosol)
   Genes: IAU_RS07010

8. acetaldehyde dehydrogenase (acetylating), EC 1.2.1.10
   Acetaldehyde + CoA + NAD+ <-> Acetyl-CoA + H+ + NADH  (cytosol)
   Genes: IAU_RS14250

9. Acetyl-CoA:carbon-dioxide ligase (ADP-forming), EC 6.4.1.2
   Acetyl-CoA + Carboxybiotin-carboxyl-carrier protein -> Holocarboxylase (biotin covalent bound to Lys residue of apoC) + Malonyl-CoA  (cytosol)
   Genes: IAU_RS15335 and IAU_RS15340

10. phosphotransacetylase, EC 2.3.1.8
   Acetyl-CoA + phosphate <-> Acetyl phosphate + CoA  (cytosol)
   Genes: IAU_RS17440 or WP_000067214.1

11. acetate kinase, EC 2.7.2.1
   Acetate + ATP <-> Acetyl phosphate + ADP  (cytosol)
   Genes: IAU_RS15550 or WP_000034576.1

12. L-Lactate dehydrogenase, irreversible
   2 Ferricytochrome c + L-lactate -> 2 Ferrocytochrome C + 2 H+ + Pyruvate  (cytosol)
   Genes: WP_000715337.1 or WP_000820657.1 or IAU_RS06885 or IAU_RS16755 or IAU_RS19465 or WP_000715326.1

13. 2-aceto-2-hydroxybutanoate synthase, EC 2.2.1.6
   2-Oxobutanoate + H+ + Pyruvate -> (S)-2-Aceto-2-hydroxybutanoate + CO2  (cytosol)
   Genes: WP_000642323.1 or WP_000103498.1 or WP_000019906.1 or WP_000437844.1 or WP_000095851.1

14. D-Lactate Dehydrogenase, EC 1.1.1.28
   D-lactate + NAD+ <-> H+ + NADH + Pyruvate  (cytosol)

15. pyruvate formate lyase, EC 2.3.1.54
   CoA + Pyruvate -> Acetyl-CoA + Formate  (cytosol)
   Genes: IAU_RS24595 or IAU_RS24590

16. pyruvate oxidase, EC 1.2.2.2
   H2O + Pyruvate + Ubiquinone-8 -> Acetate + CO2 + Ubiquinol-8  (cytosol)
   Genes: IAU_RS04525

17. pyruvate decarboxylase, EC 4.1.1.1
   H+ + Pyruvate -> Acetaldehyde + CO2  (cytosol)
   Genes: IAU_RS04110 or IAU_RS04110

18. pyruvate oxidase, EC 1.2.3.3
   H+ + O2 + phosphate + Pyruvate -> Acetyl phosphate + CO2 + Hydrogen peroxide  (cytosol)
   Genes: WP_000467231.1

19. L-Lactate dehydrogenase (ubiquinone), EC 1.1.2.3
   L-lactate + Ubiquinone-8 -> Pyruvate + Ubiquinol-8  (cytosol)
   Genes: WP_000715326.1 or IAU_RS06885 or WP_000820657.1 or WP_000715337.1 or IAU_RS19465 or IAU_RS16755

20. L-Lactate dehydrogenase (menaquinone), EC 1.1.2.3
   L-lactate + Menaquinone 8 -> Menaquinol 8 + Pyruvate  (cytosol)
   Genes: WP_000715326.1 or IAU_RS19465 or IAU_RS16755 or WP_000820657.1 or WP_000715337.1 or IAU_RS06885

21. Malic Enzyme (NADP), EC 1.1.1.40
   L-malate + NADP+ -> CO2 + NADPH + Pyruvate  (cytosol)
   Genes: IAU_RS15350

22. Methylglyoxal Synthase, EC 4.2.3.3
   Dihydroxyacetone phosphate -> methylglyoxal + phosphate  (cytosol)
   Genes: WP_000684765.1 or IAU_RS08440

23. Lactoylglutathione Lyase, EC 4.4.1.5
   Reduced glutathione + methylglyoxal -> (R)-S-lactoylglutathionate(1-)  (cytosol)
   Genes: IAU_RS18305 or WP_001177812.1 or WP_014297665.1 or IAU_RS11975 or IAU_RS01060

24. Hydroxyacylglutathione Hydrolase, EC 3.1.2.6
   H2O + (R)-S-lactoylglutathionate(1-) -> Reduced glutathione + H+ + D-lactate  (cytosol)
   Genes: IAU_RS13085

Genes: WP_000716450.1, WP_000116810.1, IAU_RS09695, IAU_RS14250, IAU_RS15335, IAU_RS15340, WP_000642323.1, WP_000103498.1, WP_000019906.1, WP_000437844.1, WP_000095851.1, IAU_RS15550, WP_000034576.1, WP_000589966.1, IAU_RS22315, IAU_RS09795, IAU_RS09800, IAU_RS01370, WP_000645253.1, WP_000546064.1, WP_000437340.1, WP_000644320.1, WP_001158497.1, IAU_RS03485, IAU_RS05095, IAU_RS21635, WP_001179083.1, IAU_RS13085, IAU_RS07010, IAU_RS01115, IAU_RS18305, WP_001177812.1, WP_014297665.1, IAU_RS11975, IAU_RS01060, WP_000715337.1, WP_000820657.1, IAU_RS06885, IAU_RS16755, IAU_RS19465, WP_000715326.1, IAU_RS15350, WP_000684765.1, IAU_RS08440, IAU_RS24595, IAU_RS24590, IAU_RS04525, IAU_RS17440, WP_000067214.1, IAU_RS04110, WP_000467231.1